Metabolic pathways - Sphingomonas hankookensis (part 3 of 7)
KEGG pathway shan01100
Organism: Sphingomonas hankookensis (Prokaryotes > Bacteria > Alphaproteobacteria > Sphingomonas)
The steps and any description are KEGG's general ones. This genome's genes are matched to them by orthology.

## Propanoyl-CoA metabolism, propanoyl-CoA => succinyl-CoA (module M00741, complete in this genome)
3. (R)-Methylmalonyl-CoA <=> Succinyl-CoA (R00833, EC 5.4.99.2). Catalysed by methylmalonyl-CoA mutase: scpA (PPZ50_09230).

## Assimilatory nitrate reduction, nitrate => ammonia (module M00531, complete in this genome)
1. Nitrate <=> Nitrite. Nitrite + Acceptor + H2O <=> Nitrate + Reduced acceptor (R00798, EC 1.7.99.-). Catalysed by assimilatory nitrate reductase catalytic subunit: PPZ50_11295.
2. Nitrite <=> Ammonia. Ammonia + 3 NAD+ + 2 H2O <=> Nitrite + 3 NADH + 3 H+ (R00787, EC 1.7.1.4). Catalysed by nitrite reductase [NAD(P)H] small subunit: nirD (PPZ50_11300); nitrite reductase [NAD(P)H] large subunit: nirB (PPZ50_11305). Alternatively: Ammonia + 3 NADP+ + 2 H2O <=> Nitrite + 3 NADPH + 3 H+ (R00789, EC 1.7.1.4). Catalysed by nitrite reductase [NAD(P)H] small subunit: nirD; nitrite reductase [NAD(P)H] large subunit: nirB.

## Phosphatidylcholine (PC) biosynthesis, PE => PC (module M00091, complete in this genome)
1. Phosphatidylethanolamine <=> Phosphatidyl-N-methylethanolamine. S-Adenosyl-L-methionine + Phosphatidylethanolamine <=> S-Adenosyl-L-homocysteine + Phosphatidyl-N-methylethanolamine (R02056, EC 2.1.1.17). Catalysed by phosphatidylethanolamine/phosphatidyl-N-methylethanolamine N-methyltransferase: PPZ50_00555.
2. Phosphatidyl-N-methylethanolamine <=> Phosphatidyl-N-dimethylethanolamine. S-Adenosyl-L-methionine + Phosphatidyl-N-methylethanolamine <=> S-Adenosyl-L-homocysteine + Phosphatidyl-N-dimethylethanolamine (R03424, EC 2.1.1.71). Catalysed by phosphatidylethanolamine/phosphatidyl-N-methylethanolamine N-methyltransferase: PPZ50_00555.
3. Phosphatidyl-N-dimethylethanolamine <=> Phosphatidylcholine. S-Adenosyl-L-methionine + Phosphatidyl-N-dimethylethanolamine <=> S-Adenosyl-L-homocysteine + Phosphatidylcholine (R01320, EC 2.1.1.71). Catalysed by phosphatidylethanolamine/phosphatidyl-N-methylethanolamine N-methyltransferase: PPZ50_00555.

## Phosphatidylethanolamine (PE) biosynthesis, PA => PS => PE (module M00093, complete in this genome)
1. Phosphatidate <=> CDP-diacylglycerol. CTP + Phosphatidate <=> Diphosphate + CDP-diacylglycerol (R01799, EC 2.7.7.41). Catalysed by phosphatidate cytidylyltransferase: PPZ50_11400.
2. CDP-diacylglycerol <=> Phosphatidylserine. CDP-diacylglycerol + L-Serine <=> CMP + Phosphatidylserine (R01800, EC 2.7.8.8). Catalysed by CDP-diacylglycerol---serine O-phosphatidyltransferase: PPZ50_11435.
3. Phosphatidylserine <=> Phosphatidylethanolamine. Phosphatidylserine <=> Phosphatidylethanolamine + CO2 (R02055, EC 4.1.1.65). Catalysed by phosphatidylserine decarboxylase: asd (PPZ50_00580), asd (PPZ50_11205), PPZ50_11440.

## Arginine biosynthesis, ornithine => arginine (module M00844, complete in this genome)
1. Carbamoyl phosphate + L-Ornithine <=> L-Citrulline. Carbamoyl phosphate + L-Ornithine <=> Orthophosphate + L-Citrulline (R01398, EC 2.1.3.3). Catalysed by ornithine carbamoyltransferase: argF (PPZ50_12565).
2. L-Citrulline + L-Aspartate <=> N-(L-Arginino)succinate. ATP + L-Citrulline + L-Aspartate <=> AMP + Diphosphate + N-(L-Arginino)succinate (R01954, EC 6.3.4.5). Catalysed by argininosuccinate synthase: PPZ50_02980.
3. N-(L-Arginino)succinate <=> L-Arginine + Fumarate. N-(L-Arginino)succinate <=> Fumarate + L-Arginine (R01086, EC 4.3.2.1). Catalysed by argininosuccinate lyase: argH (PPZ50_05240).

## Cysteine biosynthesis, serine => cysteine (module M00021, complete in this genome)
1. L-Serine <=> O-Acetyl-L-serine. L-Serine + Acetyl-CoA <=> O-Acetyl-L-serine + CoA (R00586, EC 2.3.1.30). Catalysed by serine O-acetyltransferase: PPZ50_07735, PPZ50_16065.
2. O-Acetyl-L-serine + Hydrogen sulfide <=> L-Cysteine. O-Acetyl-L-serine + Hydrogen sulfide <=> L-Cysteine + Acetate (R00897, EC 2.5.1.47). Catalysed by cysteine synthase: cysK (PPZ50_07615), PPZ50_08720, PPZ50_15885.

## Glutathione biosynthesis, glutamate => glutathione (module M00118, complete in this genome)
1. L-Glutamate <=> gamma-L-Glutamyl-L-cysteine. ATP + L-Glutamate + L-Cysteine <=> ADP + Orthophosphate + gamma-L-Glutamyl-L-cysteine (R00894, EC 6.3.2.2). Catalysed by glutamate---cysteine ligase: PPZ50_13755.
2. gamma-L-Glutamyl-L-cysteine <=> Glutathione. ATP + gamma-L-Glutamyl-L-cysteine + Glycine <=> ADP + Orthophosphate + Glutathione (R00497, EC 6.3.2.3). Catalysed by glutathione synthase: gshB (PPZ50_00860).

## CAM (Crassulacean acid metabolism), light (module M00169, complete in this genome)
1. (S)-Malate <=> Pyruvate + CO2. (S)-Malate + NADP+ <=> Pyruvate + CO2 + NADPH + H+ (R00216, EC 1.1.1.40). Catalysed by malate dehydrogenase (oxaloacetate-decarboxylating)(NADP+): PPZ50_15435.
2. Pyruvate <=> Phosphoenolpyruvate. ATP + Pyruvate + Orthophosphate <=> AMP + Phosphoenolpyruvate + Diphosphate (R00206, EC 2.7.9.1). Catalysed by pyruvate, orthophosphate dikinase: ppdK (PPZ50_06390).

## Proline degradation, proline => glutamate (module M00970, complete in this genome)
1. L-Proline <=> (S)-1-Pyrroline-5-carboxylate. L-Proline + Quinone <=> (S)-1-Pyrroline-5-carboxylate + Hydroquinone (R01253, EC 1.5.5.2). Catalysed by RHH-type transcriptional regulator, proline utilization regulon repressor / proline dehydrogenase / delta 1-pyrroline-5-carboxylate dehydrogenase: putA (PPZ50_13515).
2. (S)-1-Pyrroline-5-carboxylate <=> L-Glutamate 5-semialdehyde. L-Glutamate 5-semialdehyde <=> (S)-1-Pyrroline-5-carboxylate + H2O (R03314). Non-enzymatic.
3. L-Glutamate 5-semialdehyde <=> L-Glutamate. L-Glutamate 5-semialdehyde + NADP+ + H2O <=> L-Glutamate + NADPH + H+ (R13148, EC 1.2.1.88). Catalysed by RHH-type transcriptional regulator, proline utilization regulon repressor / proline dehydrogenase / delta 1-pyrroline-5-carboxylate dehydrogenase: putA.

## UDP-GlcA/GalA biosynthesis, UDP-Glc => UDP-GlcA => UDP-GalA (module M00999, complete in this genome)
1. UDP-glucose <=> UDP-glucuronate. UDP-glucose + H2O + 2 NAD+ <=> UDP-glucuronate + 2 NADH + 2 H+ (R00286, EC 1.1.1.22). Catalysed by UDPglucose 6-dehydrogenase: PPZ50_16685, PPZ50_18180.
2. UDP-glucuronate <=> UDP-D-galacturonate (R01385, EC 5.1.3.6). Catalysed by UDP-glucuronate 4-epimerase: PPZ50_16680.

## UDP-ManNAcA biosynthesis, UDP-GlcNAc => UDP-ManNAcA (module M01014, complete in this genome)
1. UDP-N-acetyl-alpha-D-glucosamine <=> UDP-N-acetyl-D-mannosamine (R00420, EC 5.1.3.14). Catalysed by UDP-N-acetylglucosamine 2-epimerase (non-hydrolysing): wecB (PPZ50_15980).
2. UDP-N-acetyl-D-mannosamine <=> UDP-N-acetyl-D-mannosaminouronate. UDP-N-acetyl-D-mannosamine + 2 NAD+ + H2O <=> UDP-N-acetyl-D-mannosaminouronate + 2 NADH + 2 H+ (R03317, EC 1.1.1.336). Catalysed by UDP-N-acetyl-D-mannosaminuronic acid dehydrogenase: wecC (PPZ50_15985).

## UDP-Galf biosynthesis, UDP-Glc => UDP-Galf (module M01004, complete in this genome)
1. UDP-glucose <=> UDP-alpha-D-galactose (R00291, EC 5.1.3.2). Catalysed by UDP-glucose 4-epimerase: galE (PPZ50_01820).
2. UDP-alpha-D-galactose <=> UDP-alpha-D-galactofuranose (R00505, EC 5.4.99.9). Catalysed by UDP-galactopyranose mutase: glf (PPZ50_17010).

## Citrate cycle (TCA cycle, Krebs cycle) (module M00009, partly present)
1. Acetyl-CoA + Oxaloacetate <=> Citrate. Reaction R00351 (PPZ50_13205), as in step 1 of module M00010.
2. Citrate <=> Isocitrate. Reaction R01325 (acnA), as in step 2 of module M00010. Then: Reaction R01900 (acnA), as in step 2 of module M00010. Alternatively: Reaction R01324 (acnA), as in step 2 of module M00010.
3. Isocitrate <=> 2-Oxoglutarate. Reaction R01899 (PPZ50_11445), as in step 3 of module M00010. Then: Reaction R00268 (PPZ50_11445), as in step 3 of module M00010. Alternatively: Reaction R00267 (PPZ50_11445), as in step 3 of module M00010.
4. 2-Oxoglutarate + Enzyme N6-(lipoyl)lysine => [Dihydrolipoyllysine-residue succinyltransferase] S-succinyldihydrolipoyllysine. 2-Oxoglutarate + Thiamin diphosphate <=> 3-Carboxy-1-hydroxypropyl-ThPP + CO2 (R00621, EC 1.2.4.2). Catalysed by 2-oxoglutarate dehydrogenase E1 component: PPZ50_01445. Then: 3-Carboxy-1-hydroxypropyl-ThPP + Enzyme N6-(lipoyl)lysine <=> [Dihydrolipoyllysine-residue succinyltransferase] S-succinyldihydrolipoyllysine + Thiamin diphosphate (R03316, EC 1.2.4.2). Catalysed by 2-oxoglutarate dehydrogenase E1 component: PPZ50_01445. Alternatively: 2-Oxoglutarate + Enzyme N6-(lipoyl)lysine <=> [Dihydrolipoyllysine-residue succinyltransferase] S-succinyldihydrolipoyllysine + CO2 (R01700, EC 1.2.4.2). Catalysed by 2-oxoglutarate dehydrogenase E1 component: PPZ50_01445.
5. [Dihydrolipoyllysine-residue succinyltransferase] S-succinyldihydrolipoyllysine => Succinyl-CoA + Enzyme N6-(dihydrolipoyl)lysine. Succinyl-CoA + Enzyme N6-(dihydrolipoyl)lysine <=> CoA + [Dihydrolipoyllysine-residue succinyltransferase] S-succinyldihydrolipoyllysine (R02570, EC 2.3.1.61). Catalysed by 2-oxoglutarate dehydrogenase E2 component (dihydrolipoamide succinyltransferase): odhB (PPZ50_01450).
6. Enzyme N6-(dihydrolipoyl)lysine <=> Enzyme N6-(lipoyl)lysine. Enzyme N6-(dihydrolipoyl)lysine + NAD+ <=> Enzyme N6-(lipoyl)lysine + NADH + H+ (R07618, EC 1.8.1.4). Catalysed by dihydrolipoyl dehydrogenase: lpdA.
7. Succinyl-CoA <=> Succinate. ATP + Succinate + CoA <=> ADP + Orthophosphate + Succinyl-CoA (R00405, EC 6.2.1.5). Catalysed by succinyl-CoA synthetase alpha subunit: sucD (PPZ50_01440); succinyl-CoA synthetase beta subunit: sucC (PPZ50_01750).
8. Succinate <=> Fumarate. Quinone + Succinate <=> Hydroquinone + Fumarate (R02164, EC 1.3.5.1). Catalysed by succinate dehydrogenase flavoprotein subunit: sdhA (PPZ50_00165); succinate dehydrogenase iron-sulfur subunit: PPZ50_00230; succinate dehydrogenase membrane anchor subunit: sdhD (PPZ50_00170).
9. Fumarate <=> (S)-Malate. (S)-Malate <=> Fumarate + H2O (R01082, EC 4.2.1.2). Catalysed by fumarate hydratase, class I: PPZ50_15600; fumarate hydratase, class II: fumC (PPZ50_16355).
10. (S)-Malate <=> Oxaloacetate. Reaction R00342 (mdh), as in step 6 of module M00012. Alternatively: (S)-Malate + Quinone <=> Oxaloacetate + Hydroquinone (R00361, EC 1.1.5.4). Catalysed by malate dehydrogenase (quinone): mqo (PPZ50_18045).

## Reductive pentose phosphate cycle (Calvin cycle) (module M00165, partly present)
1. CO2 + D-Ribulose 1,5-bisphosphate <=> 3-Phospho-D-glycerate. Reaction R00024. No gene is listed for this step.
2. 3-Phospho-D-glycerate <=> 3-Phospho-D-glyceroyl phosphate. Reaction R01512 (PPZ50_09335), as in step 4 of module M00003.
3. 3-Phospho-D-glyceroyl phosphate <=> D-Glyceraldehyde 3-phosphate. Reaction R01061 (gap), as in step 5 of module M00003.
4. D-Glyceraldehyde 3-phosphate <=> Glycerone phosphate. Reaction R01015 (tpiA), as in step 6 of module M00003.
5. D-Glyceraldehyde 3-phosphate + Glycerone phosphate <=> D-Fructose 1,6-bisphosphate. Reaction R01068 (PPZ50_09350), as in step 7 of module M00003.
6. D-Fructose 1,6-bisphosphate <=> D-Fructose 6-phosphate. Reaction R00762 (glpX), as in step 8 of module M00003.
7. D-Fructose 6-phosphate + D-Glyceraldehyde 3-phosphate <=> D-Erythrose 4-phosphate + D-Xylulose 5-phosphate. Reaction R01067 (tkt), as in step 1 of module M00007.
8. D-Erythrose 4-phosphate + Glycerone phosphate <=> Sedoheptulose 1,7-bisphosphate. Sedoheptulose 1,7-bisphosphate <=> Glycerone phosphate + D-Erythrose 4-phosphate (R01829, EC 4.1.2.13). Catalysed by fructose-bisphosphate aldolase, class I: PPZ50_09350.
9. From the product of step 7: D-Erythrose 4-phosphate + D-Fructose 6-phosphate <=> Sedoheptulose 7-phosphate + D-Glyceraldehyde 3-phosphate. Reaction R08575 (fsa), as in step 2 of module M00007.
10. From the product of step 8: Sedoheptulose 1,7-bisphosphate <=> Sedoheptulose 7-phosphate. Sedoheptulose 1,7-bisphosphate + H2O <=> Sedoheptulose 7-phosphate + Orthophosphate (R01845, EC 3.1.3.11, 3.1.3.37). Catalysed by fructose-1,6-bisphosphatase II / sedoheptulose-1,7-bisphosphatase: glpX.
11. Sedoheptulose 7-phosphate + D-Glyceraldehyde 3-phosphate <=> D-Ribose 5-phosphate + D-Xylulose 5-phosphate. Reaction R01641 (tkt), as in step 3 of module M00007.
12. D-Ribose 5-phosphate <=> D-Ribulose 5-phosphate. Reaction R01056 (rpiB), as in step 5 of module M00007.
13. From the product of step 11: D-Xylulose 5-phosphate <=> D-Ribulose 5-phosphate. Reaction R01529 (rpe), as in step 4 of module M00007.
14. D-Ribulose 5-phosphate <=> D-Ribulose 1,5-bisphosphate. Reaction R01523. No gene is listed for this step.

## Tetrahydrofolate biosynthesis, GTP => THF (module M00126, partly present)
1. GTP <=> Formamidopyrimidine nucleoside triphosphate. GTP + H2O <=> Formamidopyrimidine nucleoside triphosphate (R00428, EC 3.5.4.16). Catalysed by GTP cyclohydrolase IA: folE (PPZ50_11675).
2. Formamidopyrimidine nucleoside triphosphate <=> 2,5-Diaminopyrimidine nucleoside triphosphate. Formamidopyrimidine nucleoside triphosphate + H2O <=> 2,5-Diaminopyrimidine nucleoside triphosphate + Formate (R05046, EC 3.5.4.16). Catalysed by GTP cyclohydrolase IA: folE.
3. 2,5-Diaminopyrimidine nucleoside triphosphate <=> 2,5-Diamino-6-(5'-triphosphoryl-3',4'-trihydroxy-2'-oxopentyl)-amino-4-oxopyrimidine (R05048, EC 3.5.4.16). Catalysed by GTP cyclohydrolase IA: folE.
4. 2,5-Diamino-6-(5'-triphosphoryl-3',4'-trihydroxy-2'-oxopentyl)-amino-4-oxopyrimidine <=> 7,8-Dihydroneopterin 3'-triphosphate. 7,8-Dihydroneopterin 3'-triphosphate + H2O <=> 2,5-Diamino-6-(5'-triphosphoryl-3',4'-trihydroxy-2'-oxopentyl)-amino-4-oxopyrimidine (R04639, EC 3.5.4.16). Catalysed by GTP cyclohydrolase IA: folE.
5. 7,8-Dihydroneopterin 3'-triphosphate <=> Dihydroneopterin phosphate. Reaction R04638. No gene is listed for this step.
6. Dihydroneopterin phosphate <=> 7,8-Dihydroneopterin. Reaction R04621. No gene is listed for this step.
  Alternative to steps 5-6: 7,8-Dihydroneopterin 3'-triphosphate <=> 7,8-Dihydroneopterin. 7,8-Dihydroneopterin 3'-triphosphate + 3 H2O <=> 7,8-Dihydroneopterin + 3 Orthophosphate (R04620, EC 3.1.3.1). Catalysed by alkaline phosphatase D: PPZ50_00890.
7. 7,8-Dihydroneopterin <=> 6-(Hydroxymethyl)-7,8-dihydropterin. 7,8-Dihydroneopterin <=> Glycolaldehyde + 6-(Hydroxymethyl)-7,8-dihydropterin (R03504, EC 4.1.2.25). Catalysed by 7,8-dihydroneopterin aldolase/epimerase/oxygenase: PPZ50_09715.
8. 6-(Hydroxymethyl)-7,8-dihydropterin <=> 6-Hydroxymethyl-7,8-dihydropterin diphosphate. Reaction R03503. No gene is listed for this step.
9. From the product of step 7: 6-(Hydroxymethyl)-7,8-dihydropterin <=> Dihydropteroate. 6-(Hydroxymethyl)-7,8-dihydropterin + 4-Aminobenzoate <=> Dihydropteroate + H2O (R03066, EC 2.5.1.15). Catalysed by dihydropteroate synthase: folP (PPZ50_08125).
10. From the product of step 8: 6-Hydroxymethyl-7,8-dihydropterin diphosphate <=> Dihydropteroate. 6-Hydroxymethyl-7,8-dihydropterin diphosphate + 4-Aminobenzoate <=> Diphosphate + Dihydropteroate (R03067, EC 2.5.1.15). Catalysed by dihydropteroate synthase: folP.
11. Dihydropteroate <=> Dihydrofolate. ATP + Dihydropteroate + L-Glutamate <=> ADP + Orthophosphate + Dihydrofolate (R02237, EC 6.3.2.12, 6.3.2.17). Catalysed by dihydrofolate synthase / folylpolyglutamate synthase: PPZ50_07675.
12. Dihydrofolate <=> Tetrahydrofolate. Tetrahydrofolate + NAD+ <=> Dihydrofolate + NADH + H+ (R00936, EC 1.5.1.3). Catalysed by dihydrofolate reductase: PPZ50_01990. Alternatively: Tetrahydrofolate + NADP+ <=> Dihydrofolate + NADPH + H+ (R00939, EC 1.5.1.3). Catalysed by dihydrofolate reductase: PPZ50_01990.

## Pentose phosphate pathway (Pentose phosphate cycle) (module M00004, partly present)
1. beta-D-Glucose 6-phosphate <=> D-Glucono-1,5-lactone 6-phosphate. Reaction R02736 (zwf), as in step 1 of module M00008. Alternatively: beta-D-Glucose 6-phosphate + NAD+ <=> D-Glucono-1,5-lactone 6-phosphate + NADH + H+ (R10907, EC 1.1.1.363). Catalysed by glucose-6-phosphate 1-dehydrogenase: zwf.
2. D-Glucono-1,5-lactone 6-phosphate <=> 6-Phospho-D-gluconate. Reaction R02035 (pgl), as in step 2 of module M00008.
3. 6-Phospho-D-gluconate <=> D-Ribulose 5-phosphate. Reaction R01528 or R10221. No gene is listed for this step.
4. D-Ribulose 5-phosphate <=> D-Xylulose 5-phosphate. Reaction R01529 (rpe), as in step 4 of module M00007.
5. From the product of step 3: D-Ribulose 5-phosphate <=> D-Ribose 5-phosphate. Reaction R01056 (rpiB), as in step 5 of module M00007.
6. D-Ribose 5-phosphate + D-Xylulose 5-phosphate <=> Sedoheptulose 7-phosphate + D-Glyceraldehyde 3-phosphate. Reaction R01641 (tkt), as in step 3 of module M00007.
7. Sedoheptulose 7-phosphate + D-Glyceraldehyde 3-phosphate <=> D-Erythrose 4-phosphate + D-Fructose 6-phosphate. Reaction R08575 (fsa), as in step 2 of module M00007.
8. D-Erythrose 4-phosphate + D-Xylulose 5-phosphate <=> D-Fructose 6-phosphate + D-Glyceraldehyde 3-phosphate. Reaction R01067 (tkt), as in step 1 of module M00007.
9. D-Fructose 6-phosphate <=> alpha-D-Glucose 6-phosphate. alpha-D-Glucose 6-phosphate <=> D-Fructose 6-phosphate (R13199, EC 5.3.1.9). Catalysed by glucose-6-phosphate isomerase: pgi (PPZ50_08085).
10. alpha-D-Glucose 6-phosphate <=> beta-D-Glucose 6-phosphate (R02739, EC 5.3.1.9). Catalysed by glucose-6-phosphate isomerase: pgi.

## Cobalamin biosynthesis, anaerobic, uroporphyrinogen III => sirohydrochlorin => cobyrinate a,c-diamide (module M00924, partly present)
1. Uroporphyrinogen III <=> Precorrin 2. Reaction R03194 (cobA), as in step 1 of module M00925.
2. Precorrin 2 <=> Sirohydrochlorin. Reaction R03947. No gene is listed for this step.
3. Sirohydrochlorin <=> Cobalt-sirohydrochlorin. Reaction R05807. No gene is listed for this step.
4. Cobalt-sirohydrochlorin <=> Cobalt-factor III. Cobalt-sirohydrochlorin + S-Adenosyl-L-methionine <=> Cobalt-factor III + S-Adenosyl-L-homocysteine (R05808, EC 2.1.1.151). Catalysed by precorrin-2/cobalt-factor-2 C20-methyltransferase: cobI.
5. Cobalt-factor III <=> Cobalt-precorrin 4. S-Adenosyl-L-methionine + Cobalt-factor III + Reduced acceptor <=> S-Adenosyl-L-homocysteine + Cobalt-precorrin 4 + Acceptor (R11580, EC 2.1.1.272). Catalysed by precorrin-3B C17-methyltransferase / cobalt-factor III methyltransferase: cobJ.
6. Cobalt-precorrin 4 <=> Cobalt-precorrin 5A. Cobalt-precorrin 4 + S-Adenosyl-L-methionine <=> Cobalt-precorrin 5A + S-Adenosyl-L-homocysteine (R05810, EC 2.1.1.271). Catalysed by precorrin-4/cobalt-precorrin-4 C11-methyltransferase: cobM.
7. Cobalt-precorrin 5A <=> Cobalt-precorrin 5B. Cobalt-precorrin 5A + H2O <=> Cobalt-precorrin 5B + Acetaldehyde (R07772, EC 3.7.1.12). Catalysed by cobalt-precorrin 5A hydrolase: PPZ50_08500.
8. Cobalt-precorrin 5B <=> Cobalt-precorrin 6. Reaction R07773. No gene is listed for this step.
9. Cobalt-precorrin 6 <=> Cobalt-dihydro-precorrin 6. Cobalt-precorrin 6 + NADH + H+ <=> Cobalt-dihydro-precorrin 6 + NAD+ (R05812, EC 1.3.1.106). Catalysed by precorrin-6A/cobalt-precorrin-6A reductase: PPZ50_08490.
10. Cobalt-dihydro-precorrin 6 <=> Cobalt-precorrin 7. Cobalt-dihydro-precorrin 6 + S-Adenosyl-L-methionine <=> Cobalt-precorrin 7 + S-Adenosyl-L-homocysteine + CO2 (R07774, EC 2.1.1.196). Catalysed by precorrin-6B C5,15-methyltransferase / cobalt-precorrin-6B C5,C15-methyltransferase: PPZ50_08495.
11. Cobalt-precorrin 7 <=> Cobalt-precorrin 8. Cobalt-precorrin 7 + S-Adenosyl-L-methionine <=> Cobalt-precorrin 8 + S-Adenosyl-L-homocysteine (R07775, EC 2.1.1.289). Catalysed by precorrin-6B C5,15-methyltransferase / cobalt-precorrin-6B C5,C15-methyltransferase: PPZ50_08495.
12. Cobalt-precorrin 8 <=> Cobyrinate (R05814, EC 5.4.99.60). Catalysed by precorrin-8X/cobalt-precorrin-8 methylmutase: PPZ50_08475.
13. Cobyrinate <=> Cob(II)yrinate a,c diamide. Cobyrinate + 2 L-Glutamine + 2 ATP + 2 H2O <=> Cob(II)yrinate a,c diamide + 2 L-Glutamate + 2 ADP + 2 Orthophosphate (R05815, EC 6.3.5.11). Catalysed by cobyrinic acid a,c-diamide synthase: PPZ50_08510.

## Lysine biosynthesis, succinyl-DAP pathway, aspartate => lysine (module M00016, partly present)
1. L-Aspartate <=> 4-Phospho-L-aspartate. Reaction R00480 (PPZ50_02190), as in step 1 of module M00018.
2. 4-Phospho-L-aspartate <=> L-Aspartate 4-semialdehyde. Reaction R02291 (PPZ50_12960), as in step 2 of module M00018.
3. L-Aspartate 4-semialdehyde <=> (2S,4S)-4-Hydroxy-2,3,4,5-tetrahydrodipicolinate. L-Aspartate 4-semialdehyde + Pyruvate <=> (2S,4S)-4-Hydroxy-2,3,4,5-tetrahydrodipicolinate + H2O (R10147, EC 4.3.3.7). Catalysed by 4-hydroxy-tetrahydrodipicolinate synthase: dapA (PPZ50_14330).
4. (2S,4S)-4-Hydroxy-2,3,4,5-tetrahydrodipicolinate <=> 2,3,4,5-Tetrahydrodipicolinate. 2,3,4,5-Tetrahydrodipicolinate + NAD+ + H2O <=> (2S,4S)-4-Hydroxy-2,3,4,5-tetrahydrodipicolinate + NADH + H+ (R04198, EC 1.17.1.8). Catalysed by 4-hydroxy-tetrahydrodipicolinate reductase: dapB (PPZ50_00070). Alternatively: 2,3,4,5-Tetrahydrodipicolinate + NADP+ + H2O <=> (2S,4S)-4-Hydroxy-2,3,4,5-tetrahydrodipicolinate + NADPH + H+ (R04199, EC 1.17.1.8). Catalysed by 4-hydroxy-tetrahydrodipicolinate reductase: dapB.
5. 2,3,4,5-Tetrahydrodipicolinate <=> N-Succinyl-2-L-amino-6-oxoheptanedioate. Succinyl-CoA + 2,3,4,5-Tetrahydrodipicolinate + H2O <=> CoA + N-Succinyl-2-L-amino-6-oxoheptanedioate (R04365, EC 2.3.1.117). Catalysed by 2,3,4,5-tetrahydropyridine-2,6-dicarboxylate N-succinyltransferase: dapD (PPZ50_01780).
6. N-Succinyl-2-L-amino-6-oxoheptanedioate <=> N-Succinyl-LL-2,6-diaminoheptanedioate. N-Succinyl-LL-2,6-diaminoheptanedioate + 2-Oxoglutarate <=> N-Succinyl-2-L-amino-6-oxoheptanedioate + L-Glutamate (R04475, EC 2.6.1.17). Catalysed by acetylornithine/N-succinyldiaminopimelate aminotransferase: PPZ50_00395, PPZ50_12570.
7. N-Succinyl-LL-2,6-diaminoheptanedioate <=> LL-2,6-Diaminoheptanedioate. N-Succinyl-LL-2,6-diaminoheptanedioate + H2O <=> Succinate + LL-2,6-Diaminoheptanedioate (R02734, EC 3.5.1.18). Catalysed by succinyl-diaminopimelate desuccinylase: dapE (PPZ50_16675).
8. LL-2,6-Diaminoheptanedioate <=> meso-2,6-Diaminoheptanedioate. Reaction R02735. No gene is listed for this step.
9. meso-2,6-Diaminoheptanedioate <=> L-Lysine. meso-2,6-Diaminoheptanedioate <=> L-Lysine + CO2 (R00451, EC 4.1.1.20). Catalysed by diaminopimelate decarboxylase: lysA (PPZ50_05250), PPZ50_10080.

## Riboflavin biosynthesis, plants and bacteria, GTP => riboflavin/FMN/FAD (module M00125, partly present)
1. GTP <=> 2,5-Diamino-6-(5-phospho-D-ribosylamino)pyrimidin-4(3H)-one. GTP + 4 H2O <=> Formate + 2,5-Diamino-6-(5-phospho-D-ribosylamino)pyrimidin-4(3H)-one + 2 Orthophosphate (R00425, EC 3.5.4.25). Catalysed by GTP cyclohydrolase II: ribA (PPZ50_02815); 3,4-dihydroxy 2-butanone 4-phosphate synthase / GTP cyclohydrolase II: ribB (PPZ50_01680).
2. 2,5-Diamino-6-(5-phospho-D-ribosylamino)pyrimidin-4(3H)-one <=> 5-Amino-6-(5'-phosphoribosylamino)uracil. 2,5-Diamino-6-(5-phospho-D-ribosylamino)pyrimidin-4(3H)-one + H2O <=> 5-Amino-6-(5'-phosphoribosylamino)uracil + Ammonia (R03459, EC 3.5.4.26). Catalysed by diaminohydroxyphosphoribosylaminopyrimidine deaminase / 5-amino-6-(5-phosphoribosylamino)uracil reductase: ribD (PPZ50_01690).
3. 5-Amino-6-(5'-phosphoribosylamino)uracil <=> 5-Amino-6-(5'-phospho-D-ribitylamino)uracil. 5-Amino-6-(5'-phospho-D-ribitylamino)uracil + NADP+ <=> 5-Amino-6-(5'-phosphoribosylamino)uracil + NADPH + H+ (R03458, EC 1.1.1.193). Catalysed by diaminohydroxyphosphoribosylaminopyrimidine deaminase / 5-amino-6-(5-phosphoribosylamino)uracil reductase: ribD.
4. 5-Amino-6-(5'-phospho-D-ribitylamino)uracil <=> 5-Amino-6-(1-D-ribitylamino)uracil. Reaction R07280. No gene is listed for this step.
5. New starting compound: D-Ribulose 5-phosphate <=> L-3,4-Dihydroxybutan-2-one 4-phosphate. D-Ribulose 5-phosphate <=> L-3,4-Dihydroxybutan-2-one 4-phosphate + Formate (R07281, EC 4.1.99.12). Catalysed by 3,4-dihydroxy 2-butanone 4-phosphate synthase / GTP cyclohydrolase II: ribB.
6. 5-Amino-6-(1-D-ribitylamino)uracil + L-3,4-Dihydroxybutan-2-one 4-phosphate <=> 6,7-Dimethyl-8-(D-ribityl)lumazine. 5-Amino-6-(1-D-ribitylamino)uracil + L-3,4-Dihydroxybutan-2-one 4-phosphate <=> 6,7-Dimethyl-8-(D-ribityl)lumazine + 2 H2O + Orthophosphate (R04457, EC 2.5.1.78). Catalysed by 6,7-dimethyl-8-ribityllumazine synthase: ribH (PPZ50_01675).
7. 6,7-Dimethyl-8-(D-ribityl)lumazine <=> Riboflavin. 2 6,7-Dimethyl-8-(D-ribityl)lumazine <=> Riboflavin + 5-Amino-6-(1-D-ribitylamino)uracil (R00066, EC 2.5.1.9). Catalysed by riboflavin synthase: PPZ50_01685.
8. Riboflavin <=> FMN. ATP + Riboflavin <=> ADP + FMN (R00549, EC 2.7.1.26). Catalysed by riboflavin kinase / FMN adenylyltransferase: PPZ50_02000.
9. FMN <=> FAD. ATP + FMN <=> Diphosphate + FAD (R00161, EC 2.7.7.2). Catalysed by riboflavin kinase / FMN adenylyltransferase: PPZ50_02000.

## Methionine biosynthesis, aspartate => homoserine => methionine (module M00017, partly present)
1. L-Aspartate <=> 4-Phospho-L-aspartate. Reaction R00480 (PPZ50_02190), as in step 1 of module M00018.
2. 4-Phospho-L-aspartate <=> L-Aspartate 4-semialdehyde. Reaction R02291 (PPZ50_12960), as in step 2 of module M00018.
3. L-Aspartate 4-semialdehyde <=> L-Homoserine. Reaction R01773 (PPZ50_01555), as in step 3 of module M00018. Alternatively: Reaction R01775 (PPZ50_01555), as in step 3 of module M00018.
4. L-Homoserine <=> O-Succinyl-L-homoserine. Succinyl-CoA + L-Homoserine <=> CoA + O-Succinyl-L-homoserine (R01777, EC 2.3.1.46). Catalysed by homoserine O-acetyltransferase/O-succinyltransferase: PPZ50_03525.
5. O-Succinyl-L-homoserine <=> L-Cystathionine. Reaction R03260. No gene is listed for this step.
6. From the product of step 3: L-Homoserine <=> O-Phospho-L-homoserine. Reaction R01771 (thrB), as in step 4 of module M00018.
7. O-Phospho-L-homoserine <=> L-Cystathionine. Reaction R13363. No gene is listed for this step.
8. L-Cystathionine <=> L-Homocysteine. L-Cystathionine + H2O <=> L-Homocysteine + Ammonia + Pyruvate (R01286, EC 4.4.1.13). Catalysed by cysteine-S-conjugate beta-lyase: metC (PPZ50_02945).
9. L-Homocysteine <=> L-Methionine. 5-Methyltetrahydrofolate + L-Homocysteine <=> Tetrahydrofolate + L-Methionine (R00946, EC 2.1.1.13). Catalysed by 5-methyltetrahydrofolate--homocysteine methyltransferase: PPZ50_10050, metH (PPZ50_10055).

## Heme biosynthesis, plants and bacteria, glutamate => heme (module M00121, partly present)
1. L-Glutamate <=> L-Glutamyl-tRNA(Glu). tRNA(Glu) + L-Glutamate + ATP <=> L-Glutamyl-tRNA(Glu) + Diphosphate + AMP (R05578, EC 6.1.1.17). Catalysed by glutamyl-tRNA synthetase: gltX (PPZ50_01705), gltX (PPZ50_13200).
2. L-Glutamyl-tRNA(Glu) <=> (S)-4-Amino-5-oxopentanoate. Reaction R04109. No gene is listed for this step.
3. (S)-4-Amino-5-oxopentanoate <=> 5-Aminolevulinate. 5-Aminolevulinate <=> (S)-4-Amino-5-oxopentanoate (R02272, EC 5.4.3.8). Catalysed by glutamate-1-semialdehyde 2,1-aminomutase: PPZ50_00575.
4. 5-Aminolevulinate <=> Porphobilinogen. 2 5-Aminolevulinate <=> Porphobilinogen + 2 H2O (R00036, EC 4.2.1.24). Catalysed by porphobilinogen synthase: hemB (PPZ50_10425).
5. Porphobilinogen <=> Hydroxymethylbilane. 4 Porphobilinogen + H2O <=> Hydroxymethylbilane + 4 Ammonia (R00084, EC 2.5.1.61). Catalysed by hydroxymethylbilane synthase: hemC (PPZ50_03490).
6. Hydroxymethylbilane <=> Uroporphyrinogen III. Reaction R03165. No gene is listed for this step.
7. Uroporphyrinogen III <=> Coproporphyrinogen III. Uroporphyrinogen III <=> Coproporphyrinogen III + 4 CO2 (R03197, EC 4.1.1.37). Catalysed by uroporphyrinogen decarboxylase: hemE (PPZ50_02535).
8. Coproporphyrinogen III <=> Protoporphyrinogen IX. Coproporphyrinogen III + Oxygen <=> Protoporphyrinogen IX + 2 CO2 + 2 H2O (R03220, EC 1.3.3.3). Catalysed by coproporphyrinogen III oxidase: hemF (PPZ50_08920).
9. Protoporphyrinogen IX <=> Protoporphyrin. Protoporphyrinogen IX + 3 Acceptor <=> Protoporphyrin + 3 Reduced acceptor (R12605, EC 1.3.99.-). Catalysed by protoporphyrinogen IX oxidase: PPZ50_02530, PPZ50_11100.
10. Protoporphyrin <=> Heme. Protoporphyrin + Fe2+ <=> Heme + 2 H+ (R00310, EC 4.98.1.1). Catalysed by protoporphyrin/coproporphyrin ferrochelatase: hemH (PPZ50_04495).

## C5 isoprenoid biosynthesis, non-mevalonate pathway (module M00096, partly present)
1. D-Glyceraldehyde 3-phosphate + Pyruvate <=> 1-Deoxy-D-xylulose 5-phosphate. Pyruvate + D-Glyceraldehyde 3-phosphate <=> 1-Deoxy-D-xylulose 5-phosphate + CO2 (R05636, EC 2.2.1.7). Catalysed by 1-deoxy-D-xylulose-5-phosphate synthase: dxs (PPZ50_12765).
2. 1-Deoxy-D-xylulose 5-phosphate <=> 2-C-Methyl-D-erythritol 4-phosphate. 2-C-Methyl-D-erythritol 4-phosphate + NADP+ <=> 1-Deoxy-D-xylulose 5-phosphate + NADPH + H+ (R05688, EC 1.1.1.267). Catalysed by 1-deoxy-D-xylulose-5-phosphate reductoisomerase: PPZ50_11395.
3. 2-C-Methyl-D-erythritol 4-phosphate <=> 4-(Cytidine 5'-diphospho)-2-C-methyl-D-erythritol. 2-C-Methyl-D-erythritol 4-phosphate + CTP <=> 4-(Cytidine 5'-diphospho)-2-C-methyl-D-erythritol + Diphosphate (R05633, EC 2.7.7.60). Catalysed by 2-C-methyl-D-erythritol 4-phosphate cytidylyltransferase / 2-C-methyl-D-erythritol 2,4-cyclodiphosphate synthase: PPZ50_10680.
4. 4-(Cytidine 5'-diphospho)-2-C-methyl-D-erythritol <=> 2-Phospho-4-(cytidine 5'-diphospho)-2-C-methyl-D-erythritol. 4-(Cytidine 5'-diphospho)-2-C-methyl-D-erythritol + ATP <=> 2-Phospho-4-(cytidine 5'-diphospho)-2-C-methyl-D-erythritol + ADP (R05634, EC 2.7.1.148). Catalysed by 4-diphosphocytidyl-2-C-methyl-D-erythritol kinase: PPZ50_09060.
5. 2-Phospho-4-(cytidine 5'-diphospho)-2-C-methyl-D-erythritol <=> 2-C-Methyl-D-erythritol 2,4-cyclodiphosphate. 2-Phospho-4-(cytidine 5'-diphospho)-2-C-methyl-D-erythritol <=> 2-C-Methyl-D-erythritol 2,4-cyclodiphosphate + CMP (R05637, EC 4.6.1.12). Catalysed by 2-C-methyl-D-erythritol 4-phosphate cytidylyltransferase / 2-C-methyl-D-erythritol 2,4-cyclodiphosphate synthase: PPZ50_10680.
6. 2-C-Methyl-D-erythritol 2,4-cyclodiphosphate <=> 1-Hydroxy-2-methyl-2-butenyl 4-diphosphate. 2-C-Methyl-D-erythritol 2,4-cyclodiphosphate + 2 Reduced ferredoxin <=> 1-Hydroxy-2-methyl-2-butenyl 4-diphosphate + H2O + 2 Oxidized ferredoxin (R08689, EC 1.17.7.1). Catalysed by (E)-4-hydroxy-3-methylbut-2-enyl-diphosphate synthase: ispG (PPZ50_13790). Alternatively: 1-Hydroxy-2-methyl-2-butenyl 4-diphosphate + H2O + Oxidized flavodoxin <=> 2-C-Methyl-D-erythritol 2,4-cyclodiphosphate + Reduced flavodoxin (R10859, EC 1.17.7.3). Catalysed by (E)-4-hydroxy-3-methylbut-2-enyl-diphosphate synthase: ispG.
7. 1-Hydroxy-2-methyl-2-butenyl 4-diphosphate <=> Isopentenyl diphosphate. 1-Hydroxy-2-methyl-2-butenyl 4-diphosphate + 2 Reduced ferredoxin + 2 H+ <=> Isopentenyl diphosphate + 2 Oxidized ferredoxin + H2O (R05884, EC 1.17.7.4). Catalysed by 4-hydroxy-3-methylbut-2-en-1-yl diphosphate reductase: ispH (PPZ50_06485).
8. Isopentenyl diphosphate <=> Dimethylallyl diphosphate. Reaction R01123. No gene is listed for this step.

## Pimeloyl-ACP biosynthesis, BioC-BioH pathway, malonyl-ACP => pimeloyl-ACP (module M00572, partly present)
1. Malonyl-[acyl-carrier protein] <=> Malonyl-[acp] methyl ester. Reaction R09543. No gene is listed for this step.
2. Malonyl-[acp] methyl ester <=> 3-Ketoglutaryl-[acp] methyl ester. Malonyl-[acp] methyl ester + Malonyl-[acyl-carrier protein] <=> 3-Ketoglutaryl-[acp] methyl ester + CO2 + Acyl-carrier protein (R10115, EC 2.3.1.179). Catalysed by 3-oxoacyl-[acyl-carrier-protein] synthase II: fabF.
3. 3-Ketoglutaryl-[acp] methyl ester <=> 3-Hydroxyglutaryl-[acp] methyl ester. 3-Ketoglutaryl-[acp] methyl ester + NADPH + H+ <=> 3-Hydroxyglutaryl-[acp] methyl ester + NADP+ (R10116, EC 1.1.1.100). Catalysed by 3-oxoacyl-[acyl-carrier protein] reductase: PPZ50_02690, PPZ50_10815, fabG.
4. 3-Hydroxyglutaryl-[acp] methyl ester <=> Enoylglutaryl-[acp] methyl ester. 3-Hydroxyglutaryl-[acp] methyl ester <=> Enoylglutaryl-[acp] methyl ester + H2O (R10117, EC 4.2.1.59). Catalysed by 3-hydroxyacyl-[acyl-carrier-protein] dehydratase: fabZ.
5. Enoylglutaryl-[acp] methyl ester <=> Glutaryl-[acp] methyl ester. Enoylglutaryl-[acp] methyl ester + NADPH + H+ <=> Glutaryl-[acp] methyl ester + NADP+ (R10118, EC 1.3.1.10). Catalysed by enoyl-[acyl-carrier protein] reductase I: fabI.
6. Glutaryl-[acp] methyl ester <=> 3-Ketopimeloyl-[acp] methyl ester. Glutaryl-[acp] methyl ester + Malonyl-[acyl-carrier protein] <=> 3-Ketopimeloyl-[acp] methyl ester + CO2 + Acyl-carrier protein (R10119, EC 2.3.1.179). Catalysed by 3-oxoacyl-[acyl-carrier-protein] synthase II: fabF.
7. 3-Ketopimeloyl-[acp] methyl ester <=> 3-Hydroxypimeloyl-[acp] methyl ester. 3-Ketopimeloyl-[acp] methyl ester + NADPH + H+ <=> 3-Hydroxypimeloyl-[acp] methyl ester + NADP+ (R10120, EC 1.1.1.100). Catalysed by 3-oxoacyl-[acyl-carrier protein] reductase: PPZ50_02690, PPZ50_10815, fabG.
8. 3-Hydroxypimeloyl-[acp] methyl ester <=> Enoylpimeloyl-[acp] methyl ester. 3-Hydroxypimeloyl-[acp] methyl ester <=> Enoylpimeloyl-[acp] methyl ester + H2O (R10121, EC 4.2.1.59). Catalysed by 3-hydroxyacyl-[acyl-carrier-protein] dehydratase: fabZ.
9. Enoylpimeloyl-[acp] methyl ester <=> Pimeloyl-[acyl-carrier protein] methyl ester. Enoylpimeloyl-[acp] methyl ester + NADPH + H+ <=> Pimeloyl-[acyl-carrier protein] methyl ester + NADP+ (R10122, EC 1.3.1.10). Catalysed by enoyl-[acyl-carrier protein] reductase I: fabI.
10. Pimeloyl-[acyl-carrier protein] methyl ester <=> Pimeloyl-[acyl-carrier protein]. Reaction R09725. No gene is listed for this step.

## Leucine degradation, leucine => acetoacetate + acetyl-CoA (module M00036, partly present)
1. L-Leucine <=> 4-Methyl-2-oxopentanoate. L-Leucine + 2-Oxoglutarate <=> 4-Methyl-2-oxopentanoate + L-Glutamate (R01090, EC 2.6.1.42). Catalysed by branched-chain amino acid aminotransferase: PPZ50_12710.
